Organism: Agrobacterium tumefaciens F2
Category: Metabolite Pathway / Metabolic
Propagated by homology from SMP0002055

## Description
This pathway demonstrate the biosynthesis of thiazole moiety in E.coli K-12 strain and Salmonella enterica serovar Typhimurium. L-Tyrosine is generated from tyrosine biosynthesis. With S-Adenosylmethionine and NADPH, L-Tyrosine can be catalyzed into four different small molecules: 4-methylcatechol, dehydroglycine, 5'-deoxyadenosine and L-methionine as well as NADP by dehydroglycine synthase (encoded by thiH gene). Meanwhile, 1-deoxyxylulose-5-phosphate synthase (encoded by dxs gene) catalyzes pyruvic acid and D-Glyceraldehyde 3-phosphate into 1-Deoxy-D-xylulose 5-phosphate. The final reaction of the pathway is facilitated by thiazole synthase (encoded by thiG and thiH), which require a thiocarboxy-[ThiS-Protein], 1-deoxy-D-xylulose 5-phosphate and 2-iminoacetate to form 2-((2R,5Z)-2-Carboxy-4-methylthiazol-5(2H)-ylidene)ethyl phosphate for Thiamin Diphosphate Biosynthesis, as well as a ThiS sulfur-carrier protein and water.

Pathway: Thiazole Biosynthesis I (SMP0469104)